Unassigned in Escherichia coli KTE69
Subsystem of AGORA2 Escherichia coli KTE69, a genome-scale metabolic model of Escherichia coli KTE69, version 2.01. It holds 5 reactions and 8 genes.

- ATP + H+ + Propionate → Propinol adenylate + Diphosphate in the cytosol. Propanoate:CoA ligase (AMP-forming) irreversible, encoded by WP_000078212.1 or A1UA_RS01655.
- Propinol adenylate + CoA ⇌ AMP + H+ + Propanoyl-CoA in the cytosol. Propinol Adenylate:Coa Ligase (AMP-Forming) Ec:6.2.1.17 Ec:6.2.1.1, encoded by A1UA_RS01655 or WP_000078212.1.
- ATP + D-glycerate → 3-Phospho-D-glycerate + ADP + H+ in the cytosol. ATP:(R)-Glycerate 3-Phosphotransferase Ec:2.7.1.31, encoded by (A1UA_RS20840 or WP_001330611.1) or (A1UA_RS17205 or WP_001302086.1 or A1UA_RS10460).
- Isocitrate + NADP+ ⇌ oxalatosuccinate(3-) + H+ + NADPH in the cytosol. Isocitrate:NADP+ Oxidoreductase (Decarboxylating) Ec:1.1.1.42, encoded by A1UA_RS13085.
- oxalatosuccinate(3-) + H+ → 2-Oxoglutarate + CO2 in the cytosol. Oxalosuccinate:NADP+ Oxidoreductase (Decarboxylating) Ec:1.1.1.42, encoded by A1UA_RS13085.